KBase model GCF_000724605.1: beta-Alanine metabolism
Organism: Actinotignum schaalii
3 reactions and 1 gene.
The model file names no subsystems; reactions are grouped by the subsystem or pathway that their identifiers have in BiGG, VMH, KEGG or MetaCyc, so a group may be only a fragment of its pathway.

1. 3-Oxopropanoate:NAD+ oxidoreductase (decarboxylating, CoA-acetylating) (rxn00501_c0), EC 1.2.1.18, 1.2.1.27
   NAD + CoA + 3-Oxopropanoate <=> NADH + CO2 + Acetyl-CoA  (cytosol)
   Genes: FB03_RS01105

2. L-Alanine:3-oxopropanoate aminotransferase (rxn00656_c0), EC 2.6.1.18
   L-Alanine + 3-Oxopropanoate => Pyruvate + beta-Alanine  (cytosol)

3. (R)-Pantoate:beta-alanine ligase (AMP-forming) (rxn01791_c0), EC 6.3.2.1
   ATP + beta-Alanine + Pantoate => PPi + AMP + 2 H+ + PAN  (cytosol)